EMBL GEMs Propionibacterium acnes KPA171202: Nucleotide Metabolism
Organism: Propionibacterium acnes KPA171202
4 reactions and 4 genes.
The model file names no subsystems; reactions are grouped by the subsystem or pathway that their identifiers have in BiGG, VMH, KEGG or MetaCyc, so a group may be only a fragment of its pathway.

1. Adenylate kinase (Inorganic triphosphate), EC 2.7.4.3
   AMP + Inorganic triphosphate <=> ADP + Diphosphate  (cytosol)
   Genes: WP_002517589.1

2. CMP deaminase, EC 3.5.4.12
   CMP + H+ + H2O => Ammonium + UMP  (cytosol)
   Genes: WP_002523392.1

3. CTP synthase  NH3, EC 6.3.4.2
   ATP + Ammonium + UTP => ADP + CTP + 2 H+ + Phosphate  (cytosol)
   Genes: WP_002517885.1

4. 5-Methylcytosine aminohydrolase, EC 3.5.4.1
   H+ + H2O + 5-Methylcytosine <=> Ammonium + Thymine  (cytosol)
   Genes: WP_002519547.1